C5-Branched dibasic acid metabolism - Limosilactobacillus reuteri subsp. reuteri DSM 20016
KEGG pathway lre00660
Organism: Limosilactobacillus reuteri subsp. reuteri DSM 20016 (Prokaryotes > Bacteria > Bacilli > Limosilactobacillus)
Genes are placed on KEGG's reference pathway by orthology. The organism may not use every step.
Class: Metabolism > Carbohydrate metabolism

Reactions:
  Pyruvate => (S)-2-Acetolactate. (S)-2-Acetolactate + CO2 <=> 2 Pyruvate (R00226, EC 2.2.1.6). Catalysed by acetolactate synthase I/II/III large subunit: Lreu_0132.
  (S)-2-Acetolactate => (R)-Acetoin. (S)-2-Acetolactate <=> (R)-Acetoin + CO2 (R02948, EC 4.1.1.5). Catalysed by acetolactate decarboxylase: Lreu_0133.

Compounds on the reference map, across all species:
Pyruvate; Acetyl-CoA; L-Glutamate; 2-Oxoglutarate; Acetate; Glyoxylate; Propanoyl-CoA; 2-Oxobutanoate; cis-Aconitate; Itaconate; Itaconyl-CoA; 4-Methylene-L-glutamate; (R)-Acetoin; (3S)-Citramalyl-CoA; 4-Methylene-L-glutamine; Mesaconate; 2-Methylmaleate; trans-Aconitate; (R)-2-Methylmalate; (S)-2-Methylmalate; 2-Hydroxyglutarate; Propanoyl phosphate; L-threo-3-Methylaspartate; (S)-2-Acetolactate; L-erythro-3-Methylmalyl-CoA; 2-Methylfumaryl-CoA; L-threo-3-Methylmalate; Methyloxaloacetate; D-threo-3-Methylmalate; D-erythro-3-Methylmalate; Parapyruvate; 4-Hydroxy-4-methylglutamate; 4-Methylene-2-oxoglutarate; 4-Methyl-L-glutamate; 2-Hydroxyparaconate

Related pathways:
  Glycolysis / Gluconeogenesis; Citrate cycle (TCA cycle); Alanine, aspartate and glutamate metabolism; Valine, leucine and isoleucine biosynthesis; Pyruvate metabolism; Propanoate metabolism; Nicotinate and nicotinamide metabolism
